One subsystem of SRR9206141.asm1 (Gibbons-Lab/2021_microbiome_course_data), a genome-scale metabolic model of an organism or community that the file does not name: 17 reactions and 23 genes.
The model file names no subsystems; reactions are grouped by the subsystem or pathway that their identifiers have in BiGG, VMH, KEGG or MetaCyc, so a group may be only a fragment of its pathway.

1. Aspartate kinase, EC 2.7.2.4
   L-Aspartate + ATP <=> 4-Phospho-L-aspartate + ADP  (cytosol)
   Genes: k141_109_42 or k141_77_22

2. Aspartate-semialdehyde dehydrogenase, EC 1.2.1.11
   L-Aspartate 4-semialdehyde + NADP+ + Phosphate <=> 4-Phospho-L-aspartate + H+ + NADPH  (cytosol)
   Genes: k141_56_56

3. L-allo-threonine dehydrogenase, EC 1.1.1.381
   L-Allo-threonine + NADP+ <=> L-2-Amino-3-oxobutanoate + H+ + NADPH  (cytosol)
   Genes: k141_123_77

4. Homoserine dehydrogenase (NADPH), EC 1.1.1.3
   L-Homoserine + NADP+ <=> L-Aspartate 4-semialdehyde + H+ + NADPH  (cytosol)
   Genes: k141_109_42

5. Dihydrodipicolinate synthase
   L-Aspartate 4-semialdehyde + Pyruvate => 2,3-Dihydrodipicolinate + 2 H2O + H+  (cytosol)
   Genes: k141_12_31

6. Dihydrodipicolinate reductase (NADPH), EC 1.3.1.26
   2,3-Dihydrodipicolinate + H+ + NADPH => NADP+ + 2,3,4,5-Tetrahydrodipicolinate  (cytosol)
   Genes: k141_5_8

7. Tetrahydrodipicolinate succinylase, EC 2.3.1.117
   H2O + Succinyl-CoA + 2,3,4,5-Tetrahydrodipicolinate => CoA + N-Succinyl-2-L-amino-6-oxoheptanedioate  (cytosol)
   Genes: k141_138_95 or k141_77_124

8. Succinyldiaminopimelate transaminase, EC 2.6.1.17
   2-Oxoglutarate + N-Succinyl-LL-2,6-diaminoheptanedioate <=> L-Glutamate + N-Succinyl-2-L-amino-6-oxoheptanedioate  (cytosol)
   Genes: k141_103_47 or k141_109_31 or k141_109_59 or k141_134_80 or k141_36_58 or k141_38_76

9. Homoserine kinase, EC 2.7.1.39
   ATP + L-Homoserine => ADP + H+ + O-Phospho-L-homoserine  (cytosol)

10. Threonine synthase, EC 4.2.3.1
   H2O + O-Phospho-L-homoserine => Phosphate + L-Threonine  (cytosol)
   Genes: k141_109_44

11. Threonine aldolase, EC 4.1.2.48, 4.1.2.5
   L-Threonine => Acetaldehyde + Glycine  (cytosol)
   Genes: k141_127_20 or k141_59_201 or k141_65_287

12. Phospho-L-threonine phosphatase (periplasmic), EC 3.1.3
   H2O + L-Threonine O-3-phosphate => Phosphate + L-Threonine  (periplasm)
   Genes: k141_56_12

13. Succinyl-diaminopimelate desuccinylase, EC 3.5.1.18
   H2O + N-Succinyl-LL-2,6-diaminoheptanedioate => LL-2,6-Diaminoheptanedioate + Succinate  (cytosol)
   Genes: k141_58_20

14. Diaminopimelate epimerase, EC 5.1.1.7
   LL-2,6-Diaminoheptanedioate <=> Meso-2,6-Diaminoheptanedioate  (cytosol)
   Genes: k141_138_66

15. Diaminopimelate decarboxylase, EC 4.1.1.20
   Meso-2,6-Diaminoheptanedioate + H+ => CO2 + L-Lysine  (cytosol)
   Genes: k141_77_21

16. Lysine decarboxylase, EC 4.1.1.18
   H+ + L-Lysine => 1,5-Diaminopentane + CO2  (cytosol)
   Genes: k141_130_111

17. L-allo-Threonine Aldolase
   L-Allo-threonine => Acetaldehyde + Glycine  (cytosol)
   Genes: k141_59_201 or k141_65_287

Genes: k141_56_56, k141_109_42, k141_77_22, k141_123_77, k141_77_21, k141_138_66, k141_5_8, k141_12_31, k141_130_111, k141_56_12, k141_58_20, k141_103_47, k141_109_31, k141_109_59, k141_134_80, k141_36_58, k141_38_76, k141_138_95, k141_77_124, k141_127_20, k141_59_201, k141_65_287, k141_109_44

Subsystem: Threonine and Lysine Metabolism